Biosynthesis of cofactors - Epidermidibacterium keratini (part 1 of 2)
KEGG pathway eke01240
Organism: Epidermidibacterium keratini (Prokaryotes > Bacteria > Actinomycetota > Epidermidibacterium)
The steps and any description are KEGG's general ones. This genome's genes are matched to them by orthology.
Class: Pathway map

Cobalamin biosynthesis, cobyrinate a,c-diamide => cobalamin (module M00122, complete in this genome):
Step 1: Cob(II)yrinate a,c diamide => Adenosyl cobyrinate a,c diamide. 2 ATP + 2 Cob(II)yrinate a,c diamide + [Reduced NADPH---hemoprotein reductase] <=> 2 Triphosphate + 2 Adenosyl cobyrinate a,c diamide + [Oxidized NADPH---hemoprotein reductase] (R12184, EC 2.5.1.17). Catalysed by cob(I)alamin adenosyltransferase: EK0264_16410; cob(I)alamin adenosyltransferase: cobO (EK0264_06355).
Step 2: Adenosyl cobyrinate a,c diamide => Adenosyl cobyrinate hexaamide. Adenosyl cobyrinate a,c diamide + 4 L-Glutamine + 4 ATP + 4 H2O <=> Adenosyl cobyrinate hexaamide + 4 L-Glutamate + 4 Orthophosphate + 4 ADP (R05225, EC 6.3.5.10). Catalysed by adenosylcobyric acid synthase: EK0264_07705.
Step 3: Adenosyl cobyrinate hexaamide => Adenosyl cobinamide. ATP + Adenosyl cobyrinate hexaamide + (R)-1-Aminopropan-2-ol <=> ADP + Orthophosphate + Adenosyl cobinamide (R07302, EC 6.3.1.10). Catalysed by adenosylcobinamide-phosphate synthase: EK0264_11440.
Step 4: Adenosyl cobinamide => Adenosyl cobinamide phosphate. Adenosyl cobinamide + ATP <=> Adenosyl cobinamide phosphate + ADP (R05221, EC 2.7.1.156). Catalysed by adenosylcobinamide kinase / adenosylcobinamide-phosphate guanylyltransferase: EK0264_11435. Alternatively: Adenosyl cobinamide + GTP <=> Adenosyl cobinamide phosphate + GDP (R06558, EC 2.7.1.156). Catalysed by adenosylcobinamide kinase / adenosylcobinamide-phosphate guanylyltransferase: EK0264_11435.
Alternative to steps 3-4: Adenosyl cobyrinate hexaamide => Adenosyl cobinamide phosphate. Adenosyl cobyrinate hexaamide + D-1-Aminopropan-2-ol O-phosphate + ATP <=> Adenosyl cobinamide phosphate + ADP + Orthophosphate (R06529, EC 6.3.1.10). Catalysed by adenosylcobinamide-phosphate synthase: EK0264_11440.
Step 5: Adenosyl cobinamide phosphate => Adenosine-GDP-cobinamide. Adenosyl cobinamide phosphate + GTP <=> Adenosine-GDP-cobinamide + Diphosphate (R05222, EC 2.7.7.62). Catalysed by adenosylcobinamide kinase / adenosylcobinamide-phosphate guanylyltransferase: EK0264_11435.
Step 6: New starting compound: Dimethylbenzimidazole => N1-(5-Phospho-alpha-D-ribosyl)-5,6-dimethylbenzimidazole. Nicotinate D-ribonucleotide + Dimethylbenzimidazole <=> Nicotinate + N1-(5-Phospho-alpha-D-ribosyl)-5,6-dimethylbenzimidazole + H+ (R04148, EC 2.4.2.21). Catalysed by nicotinate-nucleotide--dimethylbenzimidazole phosphoribosyltransferase: bluB (EK0264_18105).
Step 7: N1-(5-Phospho-alpha-D-ribosyl)-5,6-dimethylbenzimidazole => alpha-Ribazole. N1-(5-Phospho-alpha-D-ribosyl)-5,6-dimethylbenzimidazole + H2O <=> alpha-Ribazole + Orthophosphate (R04594, EC 3.1.3.73). Catalysed by ribonuclease H / adenosylcobalamin/alpha-ribazole phosphatase: EK0264_02430.
Step 8: Adenosine-GDP-cobinamide + alpha-Ribazole => Cobamide coenzyme. Cobamide coenzyme + GMP <=> Adenosine-GDP-cobinamide + alpha-Ribazole (R05223, EC 2.7.8.26). Catalysed by adenosylcobinamide-GDP ribazoletransferase: EK0264_11430.

Pyrimidine ribonucleotide biosynthesis, UMP => UDP/UTP,CDP/CTP (module M00052, complete in this genome):
Step 1: UMP <=> UDP. ATP + UMP <=> ADP + UDP (R00158, EC 2.7.4.22). Catalysed by uridylate kinase: EK0264_17285.
Step 2: UDP <=> UTP. ATP + UDP <=> ADP + UTP (R00156, EC 2.7.4.6). Catalysed by nucleoside-diphosphate kinase: EK0264_03110.
Step 3: UTP => CTP. ATP + UTP + Ammonia <=> ADP + Orthophosphate + CTP (R00571, EC 6.3.4.2). Catalysed by CTP synthase: EK0264_00535. Alternatively: ATP + UTP + L-Glutamine + H2O <=> ADP + Orthophosphate + CTP + L-Glutamate (R00573, EC 6.3.4.2). Catalysed by CTP synthase: EK0264_00535.
Step 4: CTP <=> CDP. ATP + CDP <=> ADP + CTP (R00570, EC 2.7.4.6). Catalysed by nucleoside-diphosphate kinase: EK0264_03110.

Coenzyme A biosynthesis, pantothenate => CoA (module M00120, complete in this genome):
Step 1: Pantothenate => D-4'-Phosphopantothenate. ATP + Pantothenate <=> ADP + D-4'-Phosphopantothenate (R03018, EC 2.7.1.33). Catalysed by type I pantothenate kinase: EK0264_19020.
Step 2: D-4'-Phosphopantothenate => (R)-4'-Phosphopantothenoyl-L-cysteine. CTP + D-4'-Phosphopantothenate + L-Cysteine <=> CMP + Diphosphate + (R)-4'-Phosphopantothenoyl-L-cysteine (R04231, EC 6.3.2.5). Catalysed by phosphopantothenoylcysteine decarboxylase / phosphopantothenate---cysteine ligase: coaBC (EK0264_00990).
Step 3: (R)-4'-Phosphopantothenoyl-L-cysteine => Pantetheine 4'-phosphate. (R)-4'-Phosphopantothenoyl-L-cysteine <=> Pantetheine 4'-phosphate + CO2 (R03269, EC 4.1.1.36). Catalysed by phosphopantothenoylcysteine decarboxylase / phosphopantothenate---cysteine ligase: coaBC.
Step 4: Pantetheine 4'-phosphate => Dephospho-CoA. ATP + Pantetheine 4'-phosphate <=> Diphosphate + Dephospho-CoA (R03035, EC 2.7.7.3). Catalysed by pantetheine-phosphate adenylyltransferase: coaD (EK0264_16995).
Step 5: Dephospho-CoA => CoA. ATP + Dephospho-CoA <=> ADP + CoA (R00130, EC 2.7.1.24). Catalysed by dephospho-CoA kinase: EK0264_01420.

Biotin biosynthesis, pimeloyl-ACP/CoA => biotin (module M00123, complete in this genome):
Step 1: Pimeloyl-[acyl-carrier protein] => 8-Amino-7-oxononanoate. Pimeloyl-[acyl-carrier protein] + L-Alanine <=> 8-Amino-7-oxononanoate + Acyl-carrier protein + CO2 (R10124, EC 2.3.1.47). Catalysed by 8-amino-7-oxononanoate synthase: EK0264_13785.
Step 2: New starting compound: Pimeloyl-CoA => 8-Amino-7-oxononanoate. Pimeloyl-CoA + L-Alanine <=> 8-Amino-7-oxononanoate + CoA + CO2 (R03210, EC 2.3.1.47). Catalysed by 8-amino-7-oxononanoate synthase: EK0264_13785.
Step 3: 8-Amino-7-oxononanoate => 7,8-Diaminononanoate. S-Adenosyl-L-methionine + 8-Amino-7-oxononanoate <=> S-Adenosyl-4-methylthio-2-oxobutanoate + 7,8-Diaminononanoate (R03231, EC 2.6.1.62). Catalysed by adenosylmethionine---8-amino-7-oxononanoate aminotransferase: bioA (EK0264_13790).
Step 4: 7,8-Diaminononanoate => Dethiobiotin. ATP + 7,8-Diaminononanoate + CO2 <=> ADP + Orthophosphate + Dethiobiotin (R03182, EC 6.3.3.3). Catalysed by dethiobiotin synthetase: bioD (EK0264_13780).
Step 5: Dethiobiotin => Biotin. Dethiobiotin + Sulfur donor + 2 S-Adenosyl-L-methionine + 2 e- + 2 H+ <=> Biotin + 2 L-Methionine + 2 5'-Deoxyadenosine (R01078, EC 2.8.1.6). Catalysed by biotin synthase: bioB (EK0264_13795).

Adenine ribonucleotide biosynthesis, IMP => ADP,ATP (module M00049, complete in this genome):
Step 1: IMP => N6-(1,2-Dicarboxyethyl)-AMP. GTP + IMP + L-Aspartate <=> GDP + Orthophosphate + N6-(1,2-Dicarboxyethyl)-AMP (R01135, EC 6.3.4.4). Catalysed by adenylosuccinate synthase: EK0264_06995.
Step 2: N6-(1,2-Dicarboxyethyl)-AMP => AMP. N6-(1,2-Dicarboxyethyl)-AMP <=> Fumarate + AMP (R01083, EC 4.3.2.2). Catalysed by adenylosuccinate lyase: EK0264_06960.
Step 3: AMP => ADP. ATP + AMP <=> 2 ADP (R00127, EC 2.7.4.3). Catalysed by adenylate kinase: EK0264_14440.
Step 4: ADP => ATP. ATP + NDP <=> ADP + Nucleoside triphosphate (R00331, EC 2.7.4.6). Catalysed by nucleoside-diphosphate kinase: EK0264_03110.

Lipoic acid biosynthesis, plants and bacteria, octanoyl-ACP => dihydrolipoyl-E2/H (module M00881, complete in this genome):
Step 1: Octanoyl-[acp] => [Lipoyl-carrier protein E2]-N6-octanoyl-L-lysine. Octanoyl-[acp] + Lipoyl-carrier protein E2 <=> [Lipoyl-carrier protein E2]-N6-octanoyl-L-lysine + Acyl-carrier protein (R12427, EC 2.3.1.181). Catalysed by lipoyl(octanoyl) transferase: lipB (EK0264_02245).
Step 2: [Lipoyl-carrier protein E2]-N6-octanoyl-L-lysine => Enzyme N6-(dihydrolipoyl)lysine. [Lipoyl-carrier protein E2]-N6-octanoyl-L-lysine + [Fe-S] cluster scaffold protein carrying a [4Fe-4S]2+ cluster + 2 S-Adenosyl-L-methionine + 2 Reduced [2Fe-2S] ferredoxin + 8 H+ <=> Enzyme N6-(dihydrolipoyl)lysine + [Fe-S] cluster scaffold protein + 2 Hydrogen sulfide + 4 Fe2+ + 2 L-Methionine + 2 5'-Deoxyadenosine + 2 Oxidized [2Fe-2S] ferredoxin (R12423, EC 2.8.1.8). Catalysed by lipoyl synthase: lipA (EK0264_02270).
Step 3: From the substrate of step 1: Octanoyl-[acp] => [Glycine cleavage system H]-N6-octanoyl-L-lysine. Octanoyl-[acp] + Glycine cleavage system H <=> [Glycine cleavage system H]-N6-octanoyl-L-lysine + Acyl-carrier protein (R12428, EC 2.3.1.181). Catalysed by lipoyl(octanoyl) transferase: lipB.
Step 4: [Glycine cleavage system H]-N6-octanoyl-L-lysine => Dihydrolipoylprotein. [Glycine cleavage system H]-N6-octanoyl-L-lysine + [Fe-S] cluster scaffold protein carrying a [4Fe-4S]2+ cluster + 2 S-Adenosyl-L-methionine + 2 Reduced [2Fe-2S] ferredoxin + 8 H+ <=> Dihydrolipoylprotein + [Fe-S] cluster scaffold protein + 2 Hydrogen sulfide + 4 Fe2+ + 2 L-Methionine + 2 5'-Deoxyadenosine + 2 Oxidized [2Fe-2S] ferredoxin (R12424, EC 2.8.1.8). Catalysed by lipoyl synthase: lipA.

Cobalamin biosynthesis, aerobic, uroporphyrinogen III => precorrin 2 => cobyrinate a,c-diamide (module M00925, partly present):
Step 1: Uroporphyrinogen III => Precorrin 2. 2 S-Adenosyl-L-methionine + Uroporphyrinogen III <=> 2 S-Adenosyl-L-homocysteine + Precorrin 2 (R03194, EC 2.1.1.107). Catalysed by uroporphyrin-III C-methyltransferase: cobA (EK0264_05945); uroporphyrinogen III methyltransferase / synthase: EK0264_05510.
Step 2: Precorrin 2 => Precorrin 3A. S-Adenosyl-L-methionine + Precorrin 2 <=> S-Adenosyl-L-homocysteine + Precorrin 3A + H+ (R03948, EC 2.1.1.130). Catalysed by precorrin-2 C20-methyltransferase / precorrin-3B C17-methyltransferase: EK0264_07645.
Step 3: Precorrin 3A => Precorrin 3B. Precorrin 3A + Oxygen + NADH + H+ <=> Precorrin 3B + NAD+ + H2O (R05217, EC 1.14.13.83). Catalysed by precorrin-3B synthase: EK0264_07655.
Step 4: Precorrin 3B => Precorrin 4. S-Adenosyl-L-methionine + Precorrin 3B <=> S-Adenosyl-L-homocysteine + Precorrin 4 (R05180, EC 2.1.1.131). Catalysed by precorrin-2 C20-methyltransferase / precorrin-3B C17-methyltransferase: EK0264_07645.
Step 5: Precorrin 4 => Precorrin 5. S-Adenosyl-L-methionine + Precorrin 4 <=> S-Adenosyl-L-homocysteine + Precorrin 5 (R05181, EC 2.1.1.133). Catalysed by precorrin-4/cobalt-precorrin-4 C11-methyltransferase: cobM (EK0264_05925).
Step 6: Precorrin 5 => Precorrin 6X. Precorrin 6X + Acetate + S-Adenosyl-L-homocysteine <=> Precorrin 5 + S-Adenosyl-L-methionine + H2O (R05219, EC 2.1.1.152). Catalysed by precorrin-6A synthase: EK0264_05850.
Step 7: Precorrin 6X => Precorrin 6Y. Precorrin 6Y + NADP+ <=> Precorrin 6X + NADPH + H+ (R05150, EC 1.3.1.54). Catalysed by precorrin-6A/cobalt-precorrin-6A reductase: EK0264_05950.
Step 8: Precorrin 6Y => Precorrin 8X. 2 S-Adenosyl-L-methionine + Precorrin 6Y <=> 2 S-Adenosyl-L-homocysteine + Precorrin 8X + CO2 (R05149, EC 2.1.1.132). Catalysed by precorrin-6B C5,15-methyltransferase / cobalt-precorrin-6B C5,C15-methyltransferase: cbiE (EK0264_05930).
Step 9: Precorrin 8X <=> Hydrogenobyrinate (R05177, EC 5.4.99.61). Catalysed by precorrin-8X/cobalt-precorrin-8 methylmutase: EK0264_07650.
Step 10: Hydrogenobyrinate => Hydrogenobyrinate a,c diamide. Hydrogenobyrinate + 2 L-Glutamine + 2 ATP + 2 H2O <=> Hydrogenobyrinate a,c diamide + 2 Orthophosphate + 2 L-Glutamate + 2 ADP (R05224, EC 6.3.5.9). Catalysed by cobyrinic acid a,c-diamide synthase: EK0264_05940.
Step 11: Hydrogenobyrinate a,c diamide => Cob(II)yrinate a,c diamide. Hydrogenobyrinate a,c diamide + Cobalt ion + ATP + H2O <=> Cob(II)yrinate a,c diamide + Orthophosphate + ADP + H+ (R05227, EC 6.6.1.2). Catalysed by cobaltochelatase CobN: cobN (EK0264_07660).

Heme biosynthesis, plants and bacteria, glutamate => heme (module M00121, partly present):
Step 1: L-Glutamate => L-Glutamyl-tRNA(Glu). tRNA(Glu) + L-Glutamate + ATP <=> L-Glutamyl-tRNA(Glu) + Diphosphate + AMP (R05578, EC 6.1.1.17). Catalysed by glutamyl-tRNA synthetase: EK0264_16880, EK0264_18625.
Step 2: L-Glutamyl-tRNA(Glu) => (S)-4-Amino-5-oxopentanoate. L-Glutamyl-tRNA(Glu) + NADPH + H+ <=> (S)-4-Amino-5-oxopentanoate + tRNA(Glu) + NADP+ (R04109, EC 1.2.1.70). Catalysed by glutamyl-tRNA reductase: EK0264_05520.
Step 3: (S)-4-Amino-5-oxopentanoate => 5-Aminolevulinate. 5-Aminolevulinate <=> (S)-4-Amino-5-oxopentanoate (R02272, EC 5.4.3.8). Catalysed by glutamate-1-semialdehyde 2,1-aminomutase: EK0264_02080, hemL (EK0264_05450).
Step 4: 5-Aminolevulinate => Porphobilinogen. 2 5-Aminolevulinate <=> Porphobilinogen + 2 H2O (R00036, EC 4.2.1.24). Catalysed by porphobilinogen synthase: hemB (EK0264_05505).
Step 5: Porphobilinogen => Hydroxymethylbilane. 4 Porphobilinogen + H2O <=> Hydroxymethylbilane + 4 Ammonia (R00084, EC 2.5.1.61). Catalysed by hydroxymethylbilane synthase: hemC (EK0264_05515).
Step 6: Hydroxymethylbilane => Uroporphyrinogen III. Hydroxymethylbilane <=> Uroporphyrinogen III + H2O (R03165, EC 4.2.1.75). Catalysed by uroporphyrinogen-III synthase: EK0264_14290; uroporphyrinogen III methyltransferase / synthase: EK0264_05510.
Step 7: Uroporphyrinogen III => Coproporphyrinogen III. Uroporphyrinogen III <=> Coproporphyrinogen III + 4 CO2 (R03197, EC 4.1.1.37). Catalysed by uroporphyrinogen decarboxylase: hemE (EK0264_17965).
Step 8: Coproporphyrinogen III => Protoporphyrinogen IX. Reaction R03220 or R06895. No gene is listed for this step.
Step 9: Protoporphyrinogen IX => Protoporphyrin. Protoporphyrinogen IX + 3 Oxygen <=> Protoporphyrin + 3 Hydrogen peroxide (R03222, EC 1.3.3.4). Catalysed by protoporphyrinogen/coproporphyrinogen III oxidase: hemG (EK0264_17970).
Step 10: Protoporphyrin => Heme. Protoporphyrin + Fe2+ <=> Heme + 2 H+ (R00310, EC 4.98.1.1). Catalysed by protoporphyrin/coproporphyrin ferrochelatase: EK0264_18675.

Riboflavin biosynthesis, plants and bacteria, GTP => riboflavin/FMN/FAD (module M00125, partly present):
Step 1: GTP => 2,5-Diamino-6-(5-phospho-D-ribosylamino)pyrimidin-4(3H)-one. GTP + 4 H2O <=> Formate + 2,5-Diamino-6-(5-phospho-D-ribosylamino)pyrimidin-4(3H)-one + 2 Orthophosphate (R00425, EC 3.5.4.25). Catalysed by 3,4-dihydroxy 2-butanone 4-phosphate synthase / GTP cyclohydrolase II: EK0264_00945.
Step 2: 2,5-Diamino-6-(5-phospho-D-ribosylamino)pyrimidin-4(3H)-one => 5-Amino-6-(5'-phosphoribosylamino)uracil. 2,5-Diamino-6-(5-phospho-D-ribosylamino)pyrimidin-4(3H)-one + H2O <=> 5-Amino-6-(5'-phosphoribosylamino)uracil + Ammonia (R03459, EC 3.5.4.26). Catalysed by diaminohydroxyphosphoribosylaminopyrimidine deaminase / 5-amino-6-(5-phosphoribosylamino)uracil reductase: ribD (EK0264_00955).
Step 3: 5-Amino-6-(5'-phosphoribosylamino)uracil => 5-Amino-6-(5'-phospho-D-ribitylamino)uracil. 5-Amino-6-(5'-phospho-D-ribitylamino)uracil + NADP+ <=> 5-Amino-6-(5'-phosphoribosylamino)uracil + NADPH + H+ (R03458, EC 1.1.1.193). Catalysed by diaminohydroxyphosphoribosylaminopyrimidine deaminase / 5-amino-6-(5-phosphoribosylamino)uracil reductase: ribD.
Step 4: 5-Amino-6-(5'-phospho-D-ribitylamino)uracil => 5-Amino-6-(1-D-ribitylamino)uracil. Reaction R07280. No gene is listed for this step.
Step 5: New starting compound: D-Ribulose 5-phosphate => L-3,4-Dihydroxybutan-2-one 4-phosphate. D-Ribulose 5-phosphate <=> L-3,4-Dihydroxybutan-2-one 4-phosphate + Formate (R07281, EC 4.1.99.12). Catalysed by 3,4-dihydroxy 2-butanone 4-phosphate synthase / GTP cyclohydrolase II: EK0264_00945.
Step 6: 5-Amino-6-(1-D-ribitylamino)uracil + L-3,4-Dihydroxybutan-2-one 4-phosphate => 6,7-Dimethyl-8-(D-ribityl)lumazine. 5-Amino-6-(1-D-ribitylamino)uracil + L-3,4-Dihydroxybutan-2-one 4-phosphate <=> 6,7-Dimethyl-8-(D-ribityl)lumazine + 2 H2O + Orthophosphate (R04457, EC 2.5.1.78). Catalysed by 6,7-dimethyl-8-ribityllumazine synthase: EK0264_00940.
Step 7: 6,7-Dimethyl-8-(D-ribityl)lumazine => Riboflavin. 2 6,7-Dimethyl-8-(D-ribityl)lumazine <=> Riboflavin + 5-Amino-6-(1-D-ribitylamino)uracil (R00066, EC 2.5.1.9). Catalysed by riboflavin synthase: EK0264_00950.
Step 8: Riboflavin => FMN. ATP + Riboflavin <=> ADP + FMN (R00549, EC 2.7.1.26). Catalysed by riboflavin kinase / FMN adenylyltransferase: EK0264_17475.
Step 9: FMN => FAD. ATP + FMN <=> Diphosphate + FAD (R00161, EC 2.7.7.2). Catalysed by riboflavin kinase / FMN adenylyltransferase: EK0264_17475.

Heme biosynthesis, bacteria, glutamyl-tRNA => coproporphyrin III => heme (module M00926, partly present):
Step 1: L-Glutamyl-tRNA(Glu) => (S)-4-Amino-5-oxopentanoate. Reaction R04109 (EK0264_05520), as in step 2 of module M00121.
Step 2: (S)-4-Amino-5-oxopentanoate => 5-Aminolevulinate. Reaction R02272 (EK0264_02080, hemL), as in step 3 of module M00121.
Step 3: 5-Aminolevulinate => Porphobilinogen. Reaction R00036 (hemB), as in step 4 of module M00121.
Step 4: Porphobilinogen => Hydroxymethylbilane. Reaction R00084 (hemC), as in step 5 of module M00121.
Step 5: Hydroxymethylbilane => Uroporphyrinogen III. Reaction R03165 (EK0264_14290, EK0264_05510), as in step 6 of module M00121.
Step 6: Uroporphyrinogen III => Coproporphyrinogen III. Reaction R03197 (hemE), as in step 7 of module M00121.
Step 7: Coproporphyrinogen III => Coproporphyrin III. Coproporphyrinogen III + 3 Oxygen <=> Coproporphyrin III + 3 Hydrogen peroxide (R04178, EC 1.3.3.15). Catalysed by protoporphyrinogen/coproporphyrinogen III oxidase: hemG.
Step 8: Coproporphyrin III => Fe-coproporphyrin III. Fe-coproporphyrin III + 2 H+ <=> Coproporphyrin III + Fe2+ (R11329, EC 4.99.1.9). Catalysed by protoporphyrin/coproporphyrin ferrochelatase: EK0264_18675.
Step 9: Fe-coproporphyrin III => Heme. Reaction R11522. No gene is listed for this step.

Menaquinone biosynthesis, chorismate (+ polyprenyl-PP) => menaquinol (module M00116, partly present):
Step 1: Chorismate <=> Isochorismate (R01717, EC 5.4.4.2). Catalysed by menaquinone-specific isochorismate synthase: EK0264_05360.
Step 2: Isochorismate => 2-Succinyl-5-enolpyruvyl-6-hydroxy-3-cyclohexene-1-carboxylate. Isochorismate + 2-Oxoglutarate <=> 2-Succinyl-5-enolpyruvyl-6-hydroxy-3-cyclohexene-1-carboxylate + CO2 (R08165, EC 2.2.1.9). Catalysed by 2-succinyl-5-enolpyruvyl-6-hydroxy-3-cyclohexene-1-carboxylate synthase: menD (EK0264_05370).
Step 3: 2-Succinyl-5-enolpyruvyl-6-hydroxy-3-cyclohexene-1-carboxylate => (1R,6R)-6-Hydroxy-2-succinylcyclohexa-2,4-diene-1-carboxylate. Reaction R08166. No gene is listed for this step.
Step 4: (1R,6R)-6-Hydroxy-2-succinylcyclohexa-2,4-diene-1-carboxylate => 2-Succinylbenzoate. 2-Succinylbenzoate + H2O <=> (1R,6R)-6-Hydroxy-2-succinylcyclohexa-2,4-diene-1-carboxylate (R04031, EC 4.2.1.113). Catalysed by o-succinylbenzoate synthase: EK0264_05375.
Step 5: 2-Succinylbenzoate => 2-Succinylbenzoyl-CoA. ATP + 2-Succinylbenzoate + CoA <=> AMP + Diphosphate + 2-Succinylbenzoyl-CoA (R04030, EC 6.2.1.26). Catalysed by o-succinylbenzoate---CoA ligase: EK0264_05385.
Step 6: 2-Succinylbenzoyl-CoA => 1,4-Dihydroxy-2-naphthoyl-CoA. 2-Succinylbenzoyl-CoA <=> 1,4-Dihydroxy-2-naphthoyl-CoA + H2O (R07263, EC 4.1.3.36). Catalysed by naphthoate synthase: EK0264_05380.
Step 7: 1,4-Dihydroxy-2-naphthoyl-CoA => 1,4-Dihydroxy-2-naphthoate. Reaction R07262. No gene is listed for this step.
Step 8: 1,4-Dihydroxy-2-naphthoate + all-trans-Polyprenyl diphosphate => Demethylmenaquinol. all-trans-Polyprenyl diphosphate + 1,4-Dihydroxy-2-naphthoate <=> Demethylmenaquinol + Diphosphate + CO2 (R10757, EC 2.5.1.74). Catalysed by 1,4-dihydroxy-2-naphthoate polyprenyltransferase: EK0264_16780.
Step 9: Demethylmenaquinol => Menaquinol. Demethylmenaquinol + S-Adenosyl-L-methionine <=> Menaquinol + S-Adenosyl-L-homocysteine (R09736, EC 2.1.1.163). Catalysed by demethylmenaquinone methyltransferase / 2-methoxy-6-polyprenyl-1,4-benzoquinol methylase: EK0264_05325.

Tetrahydrofolate biosynthesis, mediated by ribA and trpF, GTP => THF (module M00840, partly present):
Step 1: GTP => 2,5-Diamino-6-(5-phospho-D-ribosylamino)pyrimidin-4(3H)-one. Reaction R00425 (EK0264_00945), as in step 1 of module M00125.
Step 2: 2,5-Diamino-6-(5-phospho-D-ribosylamino)pyrimidin-4(3H)-one => Dihydroneopterin phosphate. Reaction R11072. No gene is listed for this step.
Step 3: Dihydroneopterin phosphate => 7,8-Dihydroneopterin. Reaction R04621. No gene is listed for this step.
Step 4: 7,8-Dihydroneopterin => 6-(Hydroxymethyl)-7,8-dihydropterin. 7,8-Dihydroneopterin <=> Glycolaldehyde + 6-(Hydroxymethyl)-7,8-dihydropterin (R03504, EC 4.1.2.25). Catalysed by 7,8-dihydroneopterin aldolase/epimerase/oxygenase: folB (EK0264_12360).
Step 5: 6-(Hydroxymethyl)-7,8-dihydropterin => 6-Hydroxymethyl-7,8-dihydropterin diphosphate. ATP + 6-(Hydroxymethyl)-7,8-dihydropterin <=> AMP + 6-Hydroxymethyl-7,8-dihydropterin diphosphate (R03503, EC 2.7.6.3). Catalysed by 2-amino-4-hydroxy-6-hydroxymethyldihydropteridine diphosphokinase: folK (EK0264_12365).
Step 6: From the product of step 4: 6-(Hydroxymethyl)-7,8-dihydropterin => Dihydropteroate. 6-(Hydroxymethyl)-7,8-dihydropterin + 4-Aminobenzoate <=> Dihydropteroate + H2O (R03066, EC 2.5.1.15). Catalysed by dihydropteroate synthase: folP (EK0264_04645), folP (EK0264_12355).
Step 7: From the product of step 5: 6-Hydroxymethyl-7,8-dihydropterin diphosphate => Dihydropteroate. 6-Hydroxymethyl-7,8-dihydropterin diphosphate + 4-Aminobenzoate <=> Diphosphate + Dihydropteroate (R03067, EC 2.5.1.15). Catalysed by dihydropteroate synthase: folP.
